00730 - Thiamine metabolism in an organism or community that the file does not name
Subsystem of Geobacillus thermoglucosidasius genome-scale model (biosustain/p-thermo), a genome-scale metabolic model of an organism or community that the file does not name. It holds 20 reactions and 12 genes.

1. maltose glucohydrolase (MALHYDRO)
   H2O + Maltose -> 2 D-Glucose  (cytosol)
   Genes: RTMO04728

2. ATP:thiamine diphosphotransferase (THMPT), EC 2.7.6.2
   ATP + Thiamin -> AMP + Thiamine diphosphate  (cytosol)
   Genes: RTMO04039

3. Thiamin diphosphate phosphohydrolase (TDP), EC 3.6.1.15
   H2O + Thiamine diphosphate -> Thiamin monophosphate + H+ + Orthophosphate  (cytosol)
   Genes: RTMO04972

4. ATP:thiamin-phosphate phosphotransferase (TMPK), EC 2.7.4.16
   ATP + Thiamin monophosphate -> Thiamine diphosphate + ADP  (cytosol)
   Genes: RTMO00250

5. ATP:thiamine-diphosphate phosphotransferase (TMDPPK), EC 2.7.4.15
   ATP + Thiamine diphosphate + 3 H+ -> Thiamin triphosphate + ADP  (cytosol)
   Genes: RTMO04039

6. Thiamin hydrolase (THY), EC 3.5.99.2
   H2O + Thiamin -> 4-Amino-5-hydroxymethyl-2-methylpyrimidine + H+ + 5-(2-Hydroxyethyl)-4-methylthiazole  (cytosol)
   Genes: RTMO12345

7. ATP:4-amino-5-hydroxymethyl-2-methylpyrimidine 5-phosphotransferase (AHMMPPT), EC 2.7.1.49
   ATP + 4-Amino-5-hydroxymethyl-2-methylpyrimidine -> H+ + ADP + 4-Amino-2-methyl-5-phosphomethylpyrimidine  (cytosol)
   Genes: RTMO02818 or RTMO01875

8. ATP:4-amino-2-methyl-5-phosphomethylpyrimidine phosphotransferase (AMPMPT), EC 2.7.4.7
   ATP + H+ + 4-Amino-2-methyl-5-phosphomethylpyrimidine -> 2-Methyl-4-amino-5-hydroxymethylpyrimidine + ADP  (cytosol)
   Genes: RTMO02818 or RTMO01875

9. 2-methyl-4-amino-5-hydroxymethylpyrimidine-diphosphate:4-methyl-5-(2-phosphoethyl)-thiazole 2-methyl-4-aminopyridine-5-methenyltransferase (TMPPP), EC 2.5.1.3
   2-Methyl-4-amino-5-hydroxymethylpyrimidine + 4-Methyl-5-(2-phosphoethyl)-thiazole -> Pyrophosphate + Thiamin monophosphate  (cytosol)
   Genes: RTMO01874 or RTMO03650

10. 2-methyl-4-amino-5-hydroxymethylpyrimidine-diphosphate:2-(2-carboxy-4-methylthiazol-5-yl)ethyl phosphate 2-methyl-4-aminopyrimidine-5-methenyltransferase (MAHMPDC), EC 2.5.1.3
   2-Methyl-4-amino-5-hydroxymethylpyrimidine + 2-(2-Carboxy-4-methylthiazol-5-yl)ethyl phosphate -> CO2 + Pyrophosphate + Thiamin monophosphate + H+  (cytosol)

11. ATP:4-methyl-5-(2-hydroxyethyl)-thiazole 2-phosphotransferase (HETZK), EC 2.7.1.50
   ATP + 5-(2-Hydroxyethyl)-4-methylthiazole -> ADP + 4-Methyl-5-(2-phosphoethyl)-thiazole  (cytosol)
   Genes: RTMO01876

12. 1-Deoxy-D-xylulose-5-phosphate pyruvate-lyase (carboxylating) (DXPS), EC 2.2.1.7
   Glyceraldehyde 3-phosphate + Pyruvate + H+ -> CO2 + 1-Deoxy-D-xylulose  (cytosol)
   Genes: RTMO04050

13. 1-deoxy-D-xylulose 5-phosphate:thiol sulfurtransferase (DXYL5PTST), EC 2.8.1.10
   Iminoglycine + 1-Deoxy-D-xylulose + H+ + Thiocarboxy-[sulfur-carrier protein] -> 2 H2O + 2-[(2R,5Z)-2-Carboxy-4-methylthiazol-5(2H)-ylidene]ethyl phosphate + [Sulfur-carrier protein]-Gly-Gly  (cytosol)

14. 2-(2-carboxy-4-methylthiazol-5-yl)ethyl phosphate isomerase (CMTEPISO), EC 5.3.99.10
   2-[(2R,5Z)-2-Carboxy-4-methylthiazol-5(2H)-ylidene]ethyl phosphate <-> 2-(2-Carboxy-4-methylthiazol-5-yl)ethyl phosphate  (cytosol)

15. ATP:[ThiS] adenylyltransferase (ATPTAT), EC 2.7.7.73
   ATP + 2 H+ + [Sulfur-carrier protein]-Gly-Gly -> Pyrophosphate + Adenylyl-[sulfur-carrier protein]  (cytosol)

16. Sulfur transferase (THIOD), EC 2.8.1.11
   [Enzyme]-S-sulfanylcysteine + Adenylyl-[sulfur-carrier protein] + Hydrogen-Acceptor <-> AMP + 2 H+ + Thiocarboxy-[sulfur-carrier protein] + [Enzyme]-cysteine + Acceptor  (cytosol)

17. Regeneration of hacc3 (HACC3R)
   NADPH + Acceptor -> NADP+ + Hydrogen-Acceptor  (cytosol)
   Note: Assumed with NADP(H)

18. L-cysteine:[ThiI] sulfurtransferase (LCTST), EC 2.8.1.7
   L-Cysteine + [Enzyme]-cysteine <-> L-Alanine + [Enzyme]-S-sulfanylcysteine  (cytosol)

19. glycine:oxygen oxidoreductase (GLYHOR), EC 1.4.3.19
   Glycine + Oxygen -> Iminoglycine + H2O2  (cytosol)
   Genes: RTMO03651

20. 5-amino-1-(5-phospho-D-ribosyl)imidazole formate-lyase (HMP), EC 4.1.99.17
   Aminoimidazole + S-Adenosyl-L-methionine -> 5'-Deoxyadenosine + CO + Formate + L-Methionine + 4 H+ + 4-Amino-2-methyl-5-phosphomethylpyrimidine  (cytosol)